One subsystem of Path2Models BMID000000142532, a genome-scale metabolic model of Desulfobacula toluolica (strain DSM 7467 / Tol2): 42 reactions and 35 genes.
The model assigns no subsystems; reactions are grouped by the KEGG pathway of their KEGG reaction, so a group may be only a fragment of its pathway. Arrows are two-way because the pipeline did not curate directions.

reaction | equation | compartment | EC | gene rule | PMID
ATP:UMP phosphotransferase | UDP + ADP ⇌ ATP + UMP(2-) | intracellular | 2.7.4.14, 2.7.4.22, 2.7.4.25, 2.7.4.4 | TOL2_C16370 or TOL2_C31420 | -
UMP:diphosphate phospho-alpha-D-ribosyltransferase | uracil + 5-phosphoribosyl diphosphate ⇌ diphosphate(3-) + UMP(2-) | intracellular | 2.4.2.9 | TOL2_C08540 | -
Orotidine-5'-phosphate:diphosphate phospho-alpha-D-ribosyl-transferase | orotate + 5-phosphoribosyl diphosphate ⇌ diphosphate(3-) + orotidine 5'-phosphate(3-) | intracellular | 2.4.2.10 | TOL2_C02910 or TOL2_C20240 | -
orotidine-5'-phosphate carboxy-lyase (UMP-forming) | H(+) + orotidine 5'-phosphate(3-) ⇌ CO(2) + UMP(2-) | intracellular | 4.1.1.23 | TOL2_C10850 | -
Uridine 5'-monophosphate phosphohydrolase | H2O + UMP(2-) ⇌ uridine + phosphate | intracellular | 3.1.3.1, 3.1.3.2, 3.1.3.25, 3.1.3.31, 3.1.3.5, 3.1.4.16 | TOL2_C13060 | -
Uridine triphosphate pyrophosphohydrolase | H(+) + diphosphate(3-) + UMP(2-) ⇌ UTP (3-) + H2O | intracellular | 3.1.3.31, 3.1.4.1, 3.6.1.19, 3.6.1.23, 3.6.1.8, 3.6.1.9 | TOL2_C10540 | -
UTP:RNA uridylyltransferase | diphosphate(3-) + A 3'-phosphopolynucleotide ⇌ UTP (3-) + A 3'-phosphopolynucleotide | intracellular | 2.7.7.48, 2.7.7.52, 2.7.7.6 | TOL2_C13720 or TOL2_C34570 or TOL2_C34870 or TOL2_C34880 | -
polyribonucleotide:phosphate uridylyltransferase | UDP + A 3'-phosphopolynucleotide ⇌ A 3'-phosphopolynucleotide + phosphate | intracellular | 2.7.7.8 | TOL2_C04640 | -
CTP:RNA cytidylyltransferase (DNA-directed) | A 3'-phosphopolynucleotide + CTP(3-) ⇌ diphosphate(3-) + A 3'-phosphopolynucleotide | intracellular | 2.7.7.48, 2.7.7.6 | TOL2_C13720 or TOL2_C34570 or TOL2_C34870 or TOL2_C34880 | -
polyribonucleotide:phosphate cytidylyltransferase | CDP + A 3'-phosphopolynucleotide ⇌ A 3'-phosphopolynucleotide + phosphate | intracellular | 2.7.7.8 | TOL2_C04640 | -
Deoxycytidine triphosphate:DNA deoxynucleotidyltransferase (DNA-directed) | diphosphate(3-) + DNA ⇌ dCTP(3-) + DNA | intracellular | 2.7.7.7 | TOL2_C00010 or TOL2_C13270 or TOL2_C13420 or TOL2_C21020 or TOL2_C21170 or TOL2_C31550 or TOL2_C38880 | -
2'-Deoxyuridine 5'-triphosphate:oxydized-thioredoxin 2'-oxidoreductase | thioredoxin + CTP(3-) ⇌ thioredoxin disulfide + H2O + dCTP(3-) | intracellular | 1.17.4.2 | TOL2_C43760 | -
ATP:dCDP phosphotransferase | H(+) + ATP + dCDP ⇌ dCTP(3-) + ADP | intracellular | 2.7.4.6 | TOL2_C16290 | -
NADPH:oxidized-thioredoxin oxidoreductase | H(+) + thioredoxin disulfide + NADPH ⇌ thioredoxin + NADP(+) | intracellular | 1.6.4.5, 1.8.1.9 | TOL2_C00640 | -
2'-Deoxyuridine 5'-triphosphate:oxydized-thioredoxin 2'-oxidoreductase | thioredoxin disulfide + H2O + dUTP(3-) ⇌ UTP (3-) + thioredoxin | intracellular | 1.17.4.2 | TOL2_C43760 | -
ATP:UDP phosphotransferase | H(+) + UDP + ATP ⇌ UTP (3-) + ADP | intracellular | 2.7.4.6 | TOL2_C16290 | -
UTP:ammonia ligase (ADP-forming) | 2 H(+) + CTP(3-) + ADP + phosphate ⇌ UTP (3-) + NH4(+) + ATP | intracellular | 6.3.4.2 | TOL2_C18150 | -
dCMP aminohydrolase | H(+) + H2O + dCMP(2-) ⇌ NH4(+) + dUMP | intracellular | 3.5.4.12, 3.5.4.14 | TOL2_C33720 | -
ATP:dUMP phosphotransferase | dUDP + ADP ⇌ dUMP + ATP | intracellular | 2.7.4.14, 2.7.4.22, 2.7.4.25, 2.7.4.4, 2.7.4.9, 2.7.4.- | TOL2_C36890 | -
5,10-Methylenetetrahydrofolate:dUMP C-methyltransferase | (6R)-5,10-methylenetetrahydrofolate + dUMP ⇌ dTMP + dihydrofolate(2-) | intracellular | 2.1.1.45 | TOL2_C02240 | -
ATP:dTMP phosphotransferase | dTDP + ADP ⇌ dTMP + ATP | intracellular | 2.7.4.12, 2.7.4.9 | TOL2_C36890 | -
Thymidylate 5'-phosphohydrolase | H2O + dTMP ⇌ thymidine + phosphate | intracellular | 3.1.3.35, 3.1.3.5 | TOL2_C13060 | -
dUTP nucleotidohydrolase | H2O + dUTP(3-) ⇌ H(+) + diphosphate(3-) + dUMP | intracellular | 3.6.1.19, 3.6.1.23 | TOL2_C10540 | -
deoxythymidine triphosphate:DNA deoxynucleotidyltransferase (DNA-directed) | diphosphate(3-) + DNA ⇌ dTTP(3-) + DNA | intracellular | 2.7.7.7 | TOL2_C00010 or TOL2_C13270 or TOL2_C13420 or TOL2_C21020 or TOL2_C21170 or TOL2_C31550 or TOL2_C38880 | -
ATP:dTDP phosphotransferase | H(+) + dTDP + ATP ⇌ dTTP(3-) + ADP | intracellular | 2.7.4.6 | TOL2_C16290 | -
UTP:L-glutamine amido-ligase (ADP-forming) | 2 H(+) + CTP(3-) + ADP + L-glutamate + phosphate ⇌ UTP (3-) + H2O + ATP + L-glutamine zwitterion | intracellular | 6.3.4.2 | TOL2_C18150 | -
hydrogen-carbonate:L-glutamine amido-ligase (ADP-forming, carbamate-phosphorylating) | H2O + 2 ATP + L-glutamine zwitterion + bicarbonate ⇌ 2 H(+) + carbamoyl phosphate(2-) + 2 ADP + L-glutamate + phosphate | intracellular | 6.3.5.5 | TOL2_C36220 or TOL2_C43000 or TOL2_C43010 | -
carbamoyl-phosphate:L-aspartate carbamoyltransferase | H(+) + N-carbamoyl-L-aspartate(2-) + phosphate ⇌ carbamoyl phosphate(2-) + L-aspartate(1-) | intracellular | 2.1.3.2 | TOL2_C21920 | -
(S)-dihydroorotate:fumarate oxidoreductase | orotate + succinate(2-) ⇌ (S)-dihydroorotate + fumarate(2-) | intracellular | 1.3.98.1 | TOL2_C02930 | -
(S)-dihydroorotate amidohydrolase | H2O + (S)-dihydroorotate ⇌ H(+) + N-carbamoyl-L-aspartate(2-) | intracellular | 3.5.2.3 | TOL2_C21910 | -
(S)-dihydroorotate:quinone oxidoreductase | orotate + a quinol ⇌ a quinone + (S)-dihydroorotate | intracellular | 1.3.5.2 | TOL2_C02930 | -
(S)-dihydroorotate:NAD+ oxidoreductase | H(+) + NADH(2-) + orotate ⇌ (S)-dihydroorotate + NAD(+) | intracellular | 1.3.1.14, 1.3.3.2, 1.3.99.11 | TOL2_C02930 | -
5,6-Dihydrouracil amidohydrolase | H2O + 5,6-dihydrouracil ⇌ H(+) + N-carbamoyl-beta-alaninate | intracellular | 3.5.2.2 | TOL2_C41560 | -
ATP:CDP phosphotransferase | H(+) + CDP + ATP ⇌ CTP(3-) + ADP | intracellular | 2.7.4.3, 2.7.4.6 | TOL2_C16290 | -
ATP:CMP phosphotransferase | CDP + ADP ⇌ ATP + CMP | intracellular | 2.7.4.14, 2.7.4.25, 2.7.4.3 | TOL2_C31420 | -
Cytidine-5'-monophosphate phosphohydrolase | H2O + CMP ⇌ cytidine + phosphate | intracellular | 3.1.3.1, 3.1.3.2, 3.1.3.5 | TOL2_C13060 | -
ATP:dCMP phosphotransferase | dCDP + ADP ⇌ dCMP(2-) + ATP | intracellular | 2.7.4.14, 2.7.4.25, 2.7.4.- | TOL2_C31420 | -
2'-Deoxycytidine 5'-monophosphate phosphohydrolase | H2O + dCMP(2-) ⇌ 2'-deoxycytidine + phosphate | intracellular | 3.1.3.-, 3.1.3.5 | TOL2_C13060 | -
dCDP nucleotidohydrolase | H2O + dCDP ⇌ H(+) + dCMP(2-) + phosphate | intracellular | 3.6.1.12, 3.6.1.15, 3.6.1.19, 3.6.1.6, 3.6.1.9 | TOL2_C31420 | -
ATP:dUDP phosphotransferase | H(+) + ATP + dUDP ⇌ dUTP(3-) + ADP | intracellular | 2.7.4.6 | TOL2_C16290 | -
deoxyuridine:orthophosphate 2-deoxy-D-ribosyltransferase | 2'-deoxyuridine + phosphate ⇌ uracil + 2-deoxy-alpha-D-ribose 1-phosphate(2-) | intracellular | 2.4.2.1, 2.4.2.2, 2.4.2.23, 2.4.2.4 | TOL2_C38820 | -
5,6-Dihydrothymine amidohydrolase | H2O + 5,6-dihydrothymine ⇌ H(+) + 3-ureido-isobutyrate | intracellular | 3.5.2.2 | TOL2_C41560 | -

Subsystem: Pyrimidine metabolism